D-myo-inositol (3,4,5,6)-tetrakisphosphate biosynthesis in an organism or community that the file does not name
Subsystem of metaCycRxns (SysBioChalmers/RAVEN), a genome-scale metabolic model of an organism or community that the file does not name. It holds 4 reactions.

- ATP + Inositol 1,3,4-trisphosphate => ADP + Inositol 1,3,4,6-tetrakisphosphate + H+. ATP:1D-myo-inositol-1,3,4-trisphosphate 6-phosphotransferase (EC 2.7.1.159), no gene assigned.
- ATP + Inositol 1,3,4,6-tetrakisphosphate => ADP + Inositol 1,3,4,5,6-pentakisphosphate + H+. ATP:1D-myo-inositol-1,3,4,6-tetrakisphosphate 5-phosphotransferase (EC 2.7.1.140), no gene assigned.
- Inositol 1,3,4,5,6-pentakisphosphate + H2O => Inositol 3,4,5,6-tetrakisphosphate + Phosphate. myo-inositol (1,3,4,5,6)-pentakisphosphate 1-phosphatase, no gene assigned.
- ATP + Inositol 3,4,5,6-tetrakisphosphate => ADP + Inositol 1,3,4,5,6-pentakisphosphate + H+. ATP:1D-myo-inositol-3,4,5,6-tetrakisphosphate 1-phosphotransferase (EC 2.7.1.134), no gene assigned.